One subsystem of ijo1366_netrxn_irreversible (dmccloskey/SBaaS), a genome-scale metabolic model of Escherichia coli str. K-12 substr. MG1655: 11 reactions and 11 genes.

1. alanine racemase, EC 5.1.1.1
   L-Alanine -> D-Alanine  (cytoplasm)
   Genes: dadX or alr

2. D-Amino acid dehydrogenase, EC 1.4.99.1
   FAD + D-Alanine + H2O -> Pyruvate + FADH2 + Ammonium  (cytoplasm)
   Genes: dadA

3. ALATA_L_reverse
   Pyruvate + L-Glutamate -> L-Alanine + 2-Oxoglutarate  (cytoplasm)
   Genes: alaA or alaC

4. L-alanine transaminase, EC 2.6.1.2
   2-Oxoglutarate + L-Alanine -> Pyruvate + L-Glutamate  (cytoplasm)
   Genes: alaA or alaC

5. ASPTA_reverse
   Oxaloacetate + L-Glutamate -> L-Aspartate + 2-Oxoglutarate  (cytoplasm)
   Genes: aspC

6. aspartate transaminase, EC 2.6.1.1
   L-Aspartate + 2-Oxoglutarate -> Oxaloacetate + L-Glutamate  (cytoplasm)
   Genes: aspC

7. asparagine synthase (glutamine-hydrolysing), EC 6.3.5.4
   L-Aspartate + H2O + ATP + L-Glutamine -> L-Asparagine + Diphosphate + H+ + AMP + L-Glutamate  (cytoplasm)
   Genes: asnB

8. L-asparaginase, EC 3.5.1.1, 3.5.1.38, 3.5.5.4
   L-Asparagine + H2O -> L-Aspartate + Ammonium  (cytoplasm)
   Genes: ansA or iaaA

9. asparagine synthetase, EC 6.3.1.1, 6.3.5.4
   L-Aspartate + Ammonium + ATP -> L-Asparagine + AMP + H+ + Diphosphate  (cytoplasm)
   Genes: asnA

10. L-aspartase, EC 4.3.1.1
   L-Aspartate -> Ammonium + Fumarate  (cytoplasm)
   Genes: aspA

11. ALAR_reverse
   D-Alanine -> L-Alanine  (cytoplasm)
   Genes: dadX or alr

Subsystem: Alanine and Aspartate Metabolism